Path2Models BMID000000140380: Biosynthesis of unsaturated fatty acids
Organism: Prochlorococcus marinus (strain MIT 9211)
8 reactions and 6 genes.
The model assigns no subsystems; reactions are grouped by the KEGG pathway of their KEGG reaction, so a group may be only a fragment of its pathway. Arrows are two-way because the pipeline did not curate directions.

1. R07765, EC 1.3.1.93
   H(+) + NADH(2-) + (2E)-Octadecenoyl-[acp] <-> Octadecanoyl-[acyl-carrier protein] + NAD(+)  (intracellular)
   Genes: P9211_03091

2. Acyl-[acyl-carrier-protein],hydrogen-donor:oxygen oxidoreductase, EC 1.14.19.2
   Oleoyl-[acyl-carrier protein] + 2 H2O + an oxidized electron acceptor <-> Octadecanoyl-[acyl-carrier protein] + AH2 + dioxygen  (intracellular)
   Genes: P9211_17991

3. steroyl-CoA,hydrogen-donor:oxygen oxidoreductase, EC 1.14.19.1
   2 H(+) + 2 ferrocytochrome b5 + stearoyl-CoA(4-) + dioxygen <-> 2 ferricytochrome b5 + 2 H2O + oleoyl-CoA(4-)  (intracellular)
   Genes: P9211_17991

4. R07764, EC 4.2.1.134
   H2O + (2E)-Octadecenoyl-[acp] <-> 3-Hydroxyoctadecanoyl-[acp]  (intracellular)
   Genes: P9211_13901

5. R07763, EC 1.1.1.100
   H(+) + 3-Oxostearoyl-[acp] + NADPH <-> 3-Hydroxyoctadecanoyl-[acp] + NADP(+)  (intracellular)
   Genes: P9211_04541

6. R07759, EC 1.1.1.-, 1.1.1.211, 1.1.1.330
   H(+) + 3-oxooctadecanoyl-CoA(4-) + NADPH <-> 3-hydroxyoctadecanoyl-CoA(4-) + NADP(+)  (intracellular)
   Genes: P9211_04541

7. R07762, EC 2.3.1.179, 2.3.1.199, 2.3.1.41
   CO(2) + 3-Oxostearoyl-[acp] + holo-[acyl-carrier protein] <-> carboxyacetyl-[acyl-carrier protein] + palmitoyl-[acyl-carrier protein]  (intracellular)
   Genes: P9211_17341

8. Palmitoyl-CoA hydrolase, EC 3.1.2.2, 3.1.2.22
   H2O + palmitoyl-CoA <-> H(+) + palmitate + CoA  (intracellular)
   Genes: P9211_04001

Genes: P9211_03091, P9211_13901, P9211_17341, P9211_04541, P9211_17991, P9211_04001